Exchange and demand reactions in an organism or community that the file does not name
Subsystem of Peptoniphilus_7 (cgj-tang/MAMBO_MCMC_run), a genome-scale metabolic model of an organism or community that the file does not name. It holds 87 reactions.

Boundary reactions, extracellular_0, both ways: met-L-ala-L; Ala-Leu; Thyminose; Mg; Gly-Cys; L-methionine R-oxide; Na+; L-Glutamate; Vitamin B12; H+; K+; Zn2+; Phosphate; Gly-Tyr; Spermidine; Cys-Gly; ala-L-glu-L; L-Methionine; Nitrate; gly-asp-L; Ala-His; Gly-Leu; D-Ribose; ala-L-asp-L; chromate; Maltohexaose; Taurine; Ala-Gln; L-Valine; HYXN; Fe2+; Cl-; gly-glu-L; PPi; Gly-Gln; L-Isoleucine; gly-asn-L; Cd2+; Amylotriose; Cytosine; 2-keto-3-deoxygluconate; L-Methionine S-oxide; Hg2+; Sulfate; Citrate; L-alanylglycine; Cbl; Gly-Met; Glycine; Uracil; Cu2+; Pb; Co2+; Maltose; Gly-Phe; Urea; Putrescine; Vitamin B12r; ala-L-Thr-L; D-Methionine; gly-pro-L; Riboflavin; L-Leucine; fe3; H2O; CO2; O2; Menaquinone 7; meso-2,6-Diaminopimelate; Thiamin; ocdca; hexadecenoate; Deoxyadenosine; Lanosterol; L-Tryptophan; Cobinamide; Mn2+; CoA; NADP; Adenosine; Heme; L-Lysine; Folate; Ca2+; 5'-Deoxyadenosine; Dephospho-CoA.

Boundary reactions, cytosol_0, both ways: Biomass.